One subsystem of Path2Models BMID000000141776, a genome-scale metabolic model of Erwinia billingiae (strain Eb661): 7 reactions and 15 genes.
The model assigns no subsystems; reactions are grouped by the KEGG pathway of their KEGG reaction, so a group may be only a fragment of its pathway. Arrows are two-way because the pipeline did not curate directions.

- H2O + NAD(+) + L-glutamate <=> H(+) + NADH(2-) + NH4(+) + 2-oxoglutarate in the intracellular. L-glutamate:NAD+ oxidoreductase (deaminating) (EC 1.4.1.2, 1.4.1.3, 1.4.1.4), encoded by EBC_RS13100 or EBC_RS09345 or EBC_RS20445 or EBC_RS21215 or EBC_RS21925.
- CO(2) + ammonioacetaldehyde + succinate(2-) + HSO(3)(-) <=> 2-oxoglutarate + taurine + dioxygen in the intracellular. Taurine, 2-oxoglutarate:O2 oxidoreductase (sulfite-forming) (EC 1.14.11.17), encoded by EbC_41530.
- H(+) + 3-sulfino-L-alanine <=> dioxygen + L-cysteine zwitterion in the intracellular. L-Cysteine:oxygen oxidoreductase (EC 1.13.11.20), encoded by MetaCyc_GHYX_3331_MONOMER.
- taurine + (5-L-Glutamyl)-peptide <=> a peptide + 5-Glutamyl-taurine in the intracellular. (5-L-glutamyl)-peptide:taurine 5-glutamyltransferase (EC 2.3.2.2), encoded by EBC_RS05970 or ggt or EBC_RS24245.
- H2O + L-alanine zwitterion + NAD(+) <=> H(+) + NADH(2-) + NH4(+) + pyruvate in the intracellular. L-Alanine:NAD+ oxidoreductase (deaminating) (EC 1.4.1.1), encoded by EBC_RS17115.
- CoA + acetyl phosphate(2-) <=> acetyl-CoA(4-) + phosphate in the intracellular. acetyl-CoA:phosphate acetyltransferase (EC 2.3.1.8), encoded by pta or MetaCyc_GHYX_3158_MONOMER.
- acetyl phosphate(2-) + ADP <=> acetate + ATP in the intracellular. ATP:acetate phosphotransferase (EC 2.7.2.1, 2.7.2.15), encoded by ackA or MetaCyc_GHYX_3157_MONOMER.

Subsystem: Taurine and hypotaurine metabolism